Cardiolipin Biosynthesis CL(a-13:0/i-16:0/i-16:0/25:0) (SMP0513738, PW540462)

Organism: Mus musculus
Category: Metabolite Pathway / Metabolic
Propagated by homology from PW455939

Summary:
Cardiolipin (CL) is an important component of the inner mitochondrial membrane where it constitutes about 20% of the total lipid composition. It is essential for the optimal function of numerous enzymes that are involved in mitochondrial energy metabolism (Wikipedia). Cardiolipin biosynthesis occurs mainly in the mitochondria, but there also exists an alternative synthesis route for CDP-diacylglycerol that takes place in the endoplasmic reticulum. This second route may supplement this pathway. All membrane-localized enzymes are coloured dark green in the image. First, dihydroxyacetone phosphate (or glycerone phosphate) from glycolysis is used by the cytosolic enzyme glycerol-3-phosphate dehydrogenase [NAD(+)] to synthesize sn-glycerol 3-phosphate. Second, the mitochondrial outer membrane enzyme glycerol-3-phosphate acyltransferase esterifies an acyl-group to the sn-1 position of sn-glycerol 3-phosphate to form 1-acyl-sn-glycerol 3-phosphate (lysophosphatidic acid or LPA). Third, the enzyme 1-acyl-sn-glycerol-3-phosphate acyltransferase converts LPA into phosphatidic acid (PA or 1,2-diacyl-sn-glycerol 3-phosphate) by esterifying an acyl-group to the sn-2 position of the glycerol backbone. PA is then transferred to the inner mitochondrial membrane to continue cardiolipin synthesis. Fourth, magnesium-dependent phosphatidate cytidylyltransferase catalyzes the conversion of PA into CDP-diacylglycerol. Fifth, CDP-diacylglycerol--glycerol-3-phosphate 3-phosphatidyltransferase synthesizes phosphatidylglycerophosphate (PGP). Sixth, phosphatidylglycerophosphatase and protein-tyrosine phosphatase dephosphorylates PGP to form phosphatidylglycerol (PG). Last, cardiolipin synthase catalyzes the synthesis of cardiolipin by transferring a phosphatidyl group from a second CDP-diacylglycerol to PG. It requires a divalent metal cation cofactor.

Proteins:
Glycerol-3-phosphate dehydrogenase [NAD(+)], cytoplasmic (Gpd1, P13707); Glycerol-3-phosphate dehydrogenase [NAD(+)], cytoplasmic (Gpd1, Q5DTS5); 1-Acyl-sn-glycerol-3-phosphate acyltransferase epsilon (Agpat5, Q9D1E8); 1-acyl-sn-glycerol-3-phosphate acyltransferase epsilon (Agpat5, Q8CGN6); Phosphatidate cytidylyltransferase 2 (Cds2, Q99L43); Phosphatidate cytidylyltransferase 2 (Cds2, Q6NSU1); CDP-diacylglycerol--glycerol-3-phosphate 3-phosphatidyltransferase, mitochondrial (Pgs1, Q8BHF7); CDP-diacylglycerol--glycerol-3-phosphate 3-phosphatidyltransferase, mitochondrial (Pgs1, Q8R4R7); Phosphatidylglycerophosphatase and protein-tyrosine phosphatase 1 (Ptpmt1, Q66GT5); Phosphatidylglycerophosphatase and protein-tyrosine phosphatase 1 (Ptpmt1, Q9D622); Glycerol-3-phosphate acyltransferase; Cardiolipin synthase

Genes in the diagram:
Gpam, Crls1

Metabolites:
Anteisotridecanoyl-CoA; CDP-DG(a-13:0/i-16:0); Coenzyme A; Cytidine monophosphate; Cytidine triphosphate; Dihydroxyacetone phosphate; Glycerol 3-phosphate; Hydrogen Ion; Isohexadecanoyl-CoA; LysoPA(a-13:0/0:0); NAD; NADH; PA(a-13:0/i-16:0); PG(16:0/16:0); PGP(a-13:0/i-16:0); Phosphate; Pyrophosphate; Water

Reactions among these elements:
1. Dihydroxyacetone phosphate + NADH => Glycerol 3-phosphate + NAD; enzyme: Glycerol-3-phosphate dehydrogenase [NAD(+)], cytoplasmic (Gpd1)
2. Anteisotridecanoyl-CoA + Glycerol 3-phosphate => Coenzyme A + LysoPA(a-13:0/0:0); enzyme: Glycerol-3-phosphate acyltransferase
3. LysoPA(a-13:0/0:0) + Isohexadecanoyl-CoA => PA(a-13:0/i-16:0) + Coenzyme A; enzyme: 1-Acyl-sn-glycerol-3-phosphate acyltransferase epsilon
4. Cytidine triphosphate + PA(a-13:0/i-16:0) => Pyrophosphate + CDP-DG(a-13:0/i-16:0); enzyme: Phosphatidate cytidylyltransferase 2
5. CDP-DG(a-13:0/i-16:0) + Glycerol 3-phosphate => PGP(a-13:0/i-16:0) + Cytidine monophosphate; enzyme: CDP-diacylglycerol--glycerol-3-phosphate 3-phosphatidyltransferase, mitochondrial

References:
PMID 3027100, PMID 3755721, PMID 3015943, PMID 1721057, PMID 16682971, PMID 16141072